A KEGG organism pathway
Organism: Alteromonas mediterranea UM4b (Prokaryotes > Bacteria > other Gammaproteobacteria > Alteromonas) (part 1 of 8)
Genes are placed on KEGG's reference pathway by orthology. The organism may not use every step.

[Reaction sequence 1]
1) Acetyl-[acyl-carrier protein] + Malonyl-[acyl-carrier protein] <=> Acetoacetyl-[acp]. Acetyl-[acyl-carrier protein] + Malonyl-[acyl-carrier protein] <=> Acetoacetyl-[acp] + CO2 + Acyl-carrier protein (R04355, EC 2.3.1.179, 2.3.1.41). Catalysed by 3-oxoacyl-[acyl-carrier-protein] synthase I: I636_12320; 3-oxoacyl-[acyl-carrier-protein] synthase II: I636_08825.
2) Acetoacetyl-[acp] <=> (3R)-3-Hydroxybutanoyl-[acyl-carrier protein]. (3R)-3-Hydroxybutanoyl-[acyl-carrier protein] + NADP+ <=> Acetoacetyl-[acp] + NADPH + H+ (R04533, EC 1.1.1.100). Catalysed by 3-oxoacyl-[acyl-carrier protein] reductase: I636_05185, I636_08815.
3) (3R)-3-Hydroxybutanoyl-[acyl-carrier protein] <=> But-2-enoyl-[acyl-carrier protein]. (3R)-3-Hydroxybutanoyl-[acyl-carrier protein] <=> But-2-enoyl-[acyl-carrier protein] + H2O (R04428, EC 4.2.1.59). Catalysed by 3-hydroxyacyl-[acyl-carrier protein] dehydratase / trans-2-decenoyl-[acyl-carrier protein] isomerase: I636_10380; 3-hydroxyacyl-[acyl-carrier-protein] dehydratase: fabZ (I636_04875).
4) But-2-enoyl-[acyl-carrier protein] <=> Butyryl-[acp]. Butyryl-[acp] + NAD+ <=> But-2-enoyl-[acyl-carrier protein] + NADH + H+ (R04429, EC 1.3.1.9). Catalysed by enoyl-[acyl-carrier protein] reductase / trans-2-enoyl-CoA reductase (NAD+): I636_16595.
5) Butyryl-[acp] + Malonyl-[acyl-carrier protein] <=> 3-Oxohexanoyl-[acp]. Butyryl-[acp] + Malonyl-[acyl-carrier protein] <=> 3-Oxohexanoyl-[acp] + CO2 + Acyl-carrier protein (R04952, EC 2.3.1.179, 2.3.1.41). Catalysed by 3-oxoacyl-[acyl-carrier-protein] synthase I: I636_12320; 3-oxoacyl-[acyl-carrier-protein] synthase II: I636_08825.
6) 3-Oxohexanoyl-[acp] <=> (3R)-3-Hydroxyhexanoyl-[acyl-carrier protein]. (3R)-3-Hydroxyhexanoyl-[acyl-carrier protein] + NADP+ <=> 3-Oxohexanoyl-[acp] + NADPH + H+ (R04953, EC 1.1.1.100). Catalysed by 3-oxoacyl-[acyl-carrier protein] reductase: I636_05185, I636_08815.
7) (3R)-3-Hydroxyhexanoyl-[acyl-carrier protein] <=> trans-Hex-2-enoyl-[acp]. (3R)-3-Hydroxyhexanoyl-[acyl-carrier protein] <=> trans-Hex-2-enoyl-[acp] + H2O (R04954, EC 4.2.1.59). Catalysed by 3-hydroxyacyl-[acyl-carrier protein] dehydratase / trans-2-decenoyl-[acyl-carrier protein] isomerase: I636_10380; 3-hydroxyacyl-[acyl-carrier-protein] dehydratase: fabZ.
8) trans-Hex-2-enoyl-[acp] <=> Hexanoyl-[acp]. Hexanoyl-[acp] + NAD+ <=> trans-Hex-2-enoyl-[acp] + NADH + H+ (R04955, EC 1.3.1.9). Catalysed by enoyl-[acyl-carrier protein] reductase / trans-2-enoyl-CoA reductase (NAD+): I636_16595.
9) Hexanoyl-[acp] + Malonyl-[acyl-carrier protein] <=> 3-Oxooctanoyl-[acp]. Hexanoyl-[acp] + Malonyl-[acyl-carrier protein] <=> 3-Oxooctanoyl-[acp] + CO2 + Acyl-carrier protein (R04957, EC 2.3.1.179, 2.3.1.41). Catalysed by 3-oxoacyl-[acyl-carrier-protein] synthase I: I636_12320; 3-oxoacyl-[acyl-carrier-protein] synthase II: I636_08825.
10) 3-Oxooctanoyl-[acp] <=> (3R)-3-Hydroxyoctanoyl-[acyl-carrier protein]. (3R)-3-Hydroxyoctanoyl-[acyl-carrier protein] + NADP+ <=> 3-Oxooctanoyl-[acp] + NADPH + H+ (R04536, EC 1.1.1.100). Catalysed by 3-oxoacyl-[acyl-carrier protein] reductase: I636_05185, I636_08815.
11) (3R)-3-Hydroxyoctanoyl-[acyl-carrier protein] <=> trans-Oct-2-enoyl-[acp]. (3R)-3-Hydroxyoctanoyl-[acyl-carrier protein] <=> trans-Oct-2-enoyl-[acp] + H2O (R04537, EC 4.2.1.59). Catalysed by 3-hydroxyacyl-[acyl-carrier protein] dehydratase / trans-2-decenoyl-[acyl-carrier protein] isomerase: I636_10380; 3-hydroxyacyl-[acyl-carrier-protein] dehydratase: fabZ.
12) trans-Oct-2-enoyl-[acp] <=> Octanoyl-[acp]. Octanoyl-[acp] + NAD+ <=> trans-Oct-2-enoyl-[acp] + NADH + H+ (R04958, EC 1.3.1.9). Catalysed by enoyl-[acyl-carrier protein] reductase / trans-2-enoyl-CoA reductase (NAD+): I636_16595.
13) Octanoyl-[acp] + Malonyl-[acyl-carrier protein] <=> 3-Oxodecanoyl-[acp]. Octanoyl-[acp] + Malonyl-[acyl-carrier protein] <=> 3-Oxodecanoyl-[acp] + CO2 + Acyl-carrier protein (R04960, EC 2.3.1.179, 2.3.1.41). Catalysed by 3-oxoacyl-[acyl-carrier-protein] synthase I: I636_12320; 3-oxoacyl-[acyl-carrier-protein] synthase II: I636_08825.
14) 3-Oxodecanoyl-[acp] <=> (3R)-3-Hydroxydecanoyl-[acyl-carrier protein]. (3R)-3-Hydroxydecanoyl-[acyl-carrier protein] + NADP+ <=> 3-Oxodecanoyl-[acp] + NADPH (R04534, EC 1.1.1.100). Catalysed by 3-oxoacyl-[acyl-carrier protein] reductase: I636_05185, I636_08815.
15) (3R)-3-Hydroxydecanoyl-[acyl-carrier protein] <=> trans-Dec-2-enoyl-[acp]. (3R)-3-Hydroxydecanoyl-[acyl-carrier protein] <=> trans-Dec-2-enoyl-[acp] + H2O (R04535, EC 4.2.1.59). Catalysed by 3-hydroxyacyl-[acyl-carrier protein] dehydratase / trans-2-decenoyl-[acyl-carrier protein] isomerase: I636_10380; 3-hydroxyacyl-[acyl-carrier-protein] dehydratase: fabZ.
16) trans-Dec-2-enoyl-[acp] <=> Decanoyl-[acp]. Decanoyl-[acp] + NAD+ <=> trans-Dec-2-enoyl-[acp] + NADH + H+ (R04961, EC 1.3.1.9). Catalysed by enoyl-[acyl-carrier protein] reductase / trans-2-enoyl-CoA reductase (NAD+): I636_16595.
17) Decanoyl-[acp] + Malonyl-[acyl-carrier protein] <=> 3-Oxododecanoyl-[acp]. Decanoyl-[acp] + Malonyl-[acyl-carrier protein] <=> 3-Oxododecanoyl-[acp] + CO2 + Acyl-carrier protein (R04963, EC 2.3.1.179, 2.3.1.41). Catalysed by 3-oxoacyl-[acyl-carrier-protein] synthase I: I636_12320; 3-oxoacyl-[acyl-carrier-protein] synthase II: I636_08825.
18) 3-Oxododecanoyl-[acp] <=> (3R)-3-Hydroxydodecanoyl-[acyl-carrier protein]. (3R)-3-Hydroxydodecanoyl-[acyl-carrier protein] + NADP+ <=> 3-Oxododecanoyl-[acp] + NADPH + H+ (R04964, EC 1.1.1.100). Catalysed by 3-oxoacyl-[acyl-carrier protein] reductase: I636_05185, I636_08815.
19) (3R)-3-Hydroxydodecanoyl-[acyl-carrier protein] <=> trans-Dodec-2-enoyl-[acp]. (3R)-3-Hydroxydodecanoyl-[acyl-carrier protein] <=> trans-Dodec-2-enoyl-[acp] + H2O (R04965, EC 4.2.1.59). Catalysed by 3-hydroxyacyl-[acyl-carrier protein] dehydratase / trans-2-decenoyl-[acyl-carrier protein] isomerase: I636_10380; 3-hydroxyacyl-[acyl-carrier-protein] dehydratase: fabZ.
20) trans-Dodec-2-enoyl-[acp] <=> Dodecanoyl-[acyl-carrier protein]. Dodecanoyl-[acyl-carrier protein] + NAD+ <=> trans-Dodec-2-enoyl-[acp] + NADH + H+ (R04724, EC 1.3.1.9). Catalysed by enoyl-[acyl-carrier protein] reductase / trans-2-enoyl-CoA reductase (NAD+): I636_16595.
21) Dodecanoyl-[acyl-carrier protein] + Malonyl-[acyl-carrier protein] <=> 3-Oxotetradecanoyl-[acp]. Dodecanoyl-[acyl-carrier protein] + Malonyl-[acyl-carrier protein] <=> 3-Oxotetradecanoyl-[acp] + CO2 + Acyl-carrier protein (R04726, EC 2.3.1.179, 2.3.1.41). Catalysed by 3-oxoacyl-[acyl-carrier-protein] synthase I: I636_12320; 3-oxoacyl-[acyl-carrier-protein] synthase II: I636_08825.
22) 3-Oxotetradecanoyl-[acp] <=> (3R)-3-Hydroxytetradecanoyl-[acyl-carrier protein]. (3R)-3-Hydroxytetradecanoyl-[acyl-carrier protein] + NADP+ <=> 3-Oxotetradecanoyl-[acp] + NADPH + H+ (R04566, EC 1.1.1.100). Catalysed by 3-oxoacyl-[acyl-carrier protein] reductase: I636_05185, I636_08815.
23) (3R)-3-Hydroxytetradecanoyl-[acyl-carrier protein] <=> trans-Tetradec-2-enoyl-[acp]. (3R)-3-Hydroxytetradecanoyl-[acyl-carrier protein] <=> trans-Tetradec-2-enoyl-[acp] + H2O (R04568, EC 4.2.1.59). Catalysed by 3-hydroxyacyl-[acyl-carrier protein] dehydratase / trans-2-decenoyl-[acyl-carrier protein] isomerase: I636_10380; 3-hydroxyacyl-[acyl-carrier-protein] dehydratase: fabZ.
24) trans-Tetradec-2-enoyl-[acp] <=> Tetradecanoyl-[acp]. Tetradecanoyl-[acp] + NAD+ <=> trans-Tetradec-2-enoyl-[acp] + NADH + H+ (R04966, EC 1.3.1.9). Catalysed by enoyl-[acyl-carrier protein] reductase / trans-2-enoyl-CoA reductase (NAD+): I636_16595.
25) Tetradecanoyl-[acp] + Malonyl-[acyl-carrier protein] <=> 3-Oxohexadecanoyl-[acp]. Tetradecanoyl-[acp] + Malonyl-[acyl-carrier protein] <=> 3-Oxohexadecanoyl-[acp] + CO2 + Acyl-carrier protein (R04968, EC 2.3.1.179, 2.3.1.41). Catalysed by 3-oxoacyl-[acyl-carrier-protein] synthase I: I636_12320; 3-oxoacyl-[acyl-carrier-protein] synthase II: I636_08825.
26) 3-Oxohexadecanoyl-[acp] <=> (3R)-3-Hydroxypalmitoyl-[acyl-carrier protein]. (3R)-3-Hydroxypalmitoyl-[acyl-carrier protein] + NADP+ <=> 3-Oxohexadecanoyl-[acp] + NADPH + H+ (R04543, EC 1.1.1.100). Catalysed by 3-oxoacyl-[acyl-carrier protein] reductase: I636_05185, I636_08815.
27) (3R)-3-Hydroxypalmitoyl-[acyl-carrier protein] <=> trans-Hexadec-2-enoyl-[acp]. (3R)-3-Hydroxypalmitoyl-[acyl-carrier protein] <=> trans-Hexadec-2-enoyl-[acp] + H2O (R04544, EC 4.2.1.59). Catalysed by 3-hydroxyacyl-[acyl-carrier protein] dehydratase / trans-2-decenoyl-[acyl-carrier protein] isomerase: I636_10380; 3-hydroxyacyl-[acyl-carrier-protein] dehydratase: fabZ.
28) trans-Hexadec-2-enoyl-[acp] <=> Hexadecanoyl-[acp]. Hexadecanoyl-[acp] + NAD+ <=> trans-Hexadec-2-enoyl-[acp] + NADH + H+ (R04969, EC 1.3.1.9). Catalysed by enoyl-[acyl-carrier protein] reductase / trans-2-enoyl-CoA reductase (NAD+): I636_16595.

[Reaction sequence 2]
1) Palmitoyl-CoA <=> trans-Hexadec-2-enoyl-CoA. Palmitoyl-CoA + FAD <=> trans-Hexadec-2-enoyl-CoA + FADH2 (R01279, EC 1.3.8.7, 1.3.99.-). Catalysed by acyl-CoA dehydrogenase: I636_00595, I636_11335; acyl-CoA dehydrogenase: fadE (I636_10835), I636_13845.
2) trans-Hexadec-2-enoyl-CoA <=> (S)-3-Hydroxyhexadecanoyl-CoA. (S)-3-Hydroxyhexadecanoyl-CoA <=> trans-Hexadec-2-enoyl-CoA + H2O (R04738, EC 4.2.1.17). Catalysed by 3-hydroxyacyl-CoA dehydrogenase / enoyl-CoA hydratase / 3-hydroxybutyryl-CoA epimerase: fadJ (I636_06750); 3-hydroxyacyl-CoA dehydrogenase / enoyl-CoA hydratase / 3-hydroxybutyryl-CoA epimerase / enoyl-CoA isomerase: fadB (I636_02925).
3) (S)-3-Hydroxyhexadecanoyl-CoA <=> 3-Oxopalmitoyl-CoA. (S)-3-Hydroxyhexadecanoyl-CoA + NAD+ <=> 3-Oxopalmitoyl-CoA + NADH + H+ (R04737, EC 1.1.1.35). Catalysed by 3-hydroxyacyl-CoA dehydrogenase / enoyl-CoA hydratase / 3-hydroxybutyryl-CoA epimerase: fadJ; 3-hydroxyacyl-CoA dehydrogenase / enoyl-CoA hydratase / 3-hydroxybutyryl-CoA epimerase / enoyl-CoA isomerase: fadB; 3-hydroxyacyl-CoA dehydrogenase: I636_08895.
4) 3-Oxopalmitoyl-CoA <=> Tetradecanoyl-CoA + Acetyl-CoA. Tetradecanoyl-CoA + Acetyl-CoA <=> CoA + 3-Oxopalmitoyl-CoA (R03991, EC 2.3.1.16). Catalysed by acetyl-CoA acyltransferase: I636_08900, fadA (I636_02920), fadI (I636_06745).
5) Tetradecanoyl-CoA <=> trans-Tetradec-2-enoyl-CoA. Tetradecanoyl-CoA + FAD <=> trans-Tetradec-2-enoyl-CoA + FADH2 (R03990, EC 1.3.8.7, 1.3.99.-). Catalysed by acyl-CoA dehydrogenase: I636_00595, I636_11335; acyl-CoA dehydrogenase: fadE, I636_13845.
6) trans-Tetradec-2-enoyl-CoA <=> (S)-3-Hydroxytetradecanoyl-CoA. (S)-3-Hydroxytetradecanoyl-CoA <=> trans-Tetradec-2-enoyl-CoA + H2O (R04740, EC 4.2.1.17). Catalysed by 3-hydroxyacyl-CoA dehydrogenase / enoyl-CoA hydratase / 3-hydroxybutyryl-CoA epimerase: fadJ; 3-hydroxyacyl-CoA dehydrogenase / enoyl-CoA hydratase / 3-hydroxybutyryl-CoA epimerase / enoyl-CoA isomerase: fadB.
7) (S)-3-Hydroxytetradecanoyl-CoA <=> 3-Oxotetradecanoyl-CoA. (S)-3-Hydroxytetradecanoyl-CoA + NAD+ <=> 3-Oxotetradecanoyl-CoA + NADH (R04739, EC 1.1.1.35). Catalysed by 3-hydroxyacyl-CoA dehydrogenase / enoyl-CoA hydratase / 3-hydroxybutyryl-CoA epimerase: fadJ; 3-hydroxyacyl-CoA dehydrogenase / enoyl-CoA hydratase / 3-hydroxybutyryl-CoA epimerase / enoyl-CoA isomerase: fadB; 3-hydroxyacyl-CoA dehydrogenase: I636_08895.
8) 3-Oxotetradecanoyl-CoA <=> Lauroyl-CoA + Acetyl-CoA. Lauroyl-CoA + Acetyl-CoA <=> CoA + 3-Oxotetradecanoyl-CoA (R03858, EC 2.3.1.16). Catalysed by acetyl-CoA acyltransferase: I636_08900, fadA, fadI.
9) Lauroyl-CoA <=> 2-trans-Dodecenoyl-CoA. Lauroyl-CoA + FAD <=> 2-trans-Dodecenoyl-CoA + FADH2 (R03857, EC 1.3.8.7, 1.3.99.-). Catalysed by acyl-CoA dehydrogenase: I636_00595, I636_11335; acyl-CoA dehydrogenase: fadE, I636_13845.
10) 2-trans-Dodecenoyl-CoA <=> (S)-3-Hydroxydodecanoyl-CoA. (S)-3-Hydroxydodecanoyl-CoA <=> 2-trans-Dodecenoyl-CoA + H2O (R04170, EC 4.2.1.17). Catalysed by 3-hydroxyacyl-CoA dehydrogenase / enoyl-CoA hydratase / 3-hydroxybutyryl-CoA epimerase: fadJ; 3-hydroxyacyl-CoA dehydrogenase / enoyl-CoA hydratase / 3-hydroxybutyryl-CoA epimerase / enoyl-CoA isomerase: fadB.
11) (S)-3-Hydroxydodecanoyl-CoA <=> 3-Oxododecanoyl-CoA. (S)-3-Hydroxydodecanoyl-CoA + NAD+ <=> 3-Oxododecanoyl-CoA + NADH + H+ (R04741, EC 1.1.1.35). Catalysed by 3-hydroxyacyl-CoA dehydrogenase / enoyl-CoA hydratase / 3-hydroxybutyryl-CoA epimerase: fadJ; 3-hydroxyacyl-CoA dehydrogenase / enoyl-CoA hydratase / 3-hydroxybutyryl-CoA epimerase / enoyl-CoA isomerase: fadB; 3-hydroxyacyl-CoA dehydrogenase: I636_08895.
12) 3-Oxododecanoyl-CoA <=> Decanoyl-CoA + Acetyl-CoA. Decanoyl-CoA + Acetyl-CoA <=> CoA + 3-Oxododecanoyl-CoA (R04742, EC 2.3.1.16). Catalysed by acetyl-CoA acyltransferase: I636_08900, fadA, fadI.
13) Decanoyl-CoA <=> trans-Dec-2-enoyl-CoA. Decanoyl-CoA + FAD <=> trans-Dec-2-enoyl-CoA + FADH2 (R04754, EC 1.3.8.7, 1.3.99.-). Catalysed by acyl-CoA dehydrogenase: I636_00595, I636_11335; acyl-CoA dehydrogenase: fadE, I636_13845.
14) trans-Dec-2-enoyl-CoA <=> (S)-Hydroxydecanoyl-CoA. (S)-Hydroxydecanoyl-CoA <=> trans-Dec-2-enoyl-CoA + H2O (R04744, EC 4.2.1.17). Catalysed by 3-hydroxyacyl-CoA dehydrogenase / enoyl-CoA hydratase / 3-hydroxybutyryl-CoA epimerase: fadJ; 3-hydroxyacyl-CoA dehydrogenase / enoyl-CoA hydratase / 3-hydroxybutyryl-CoA epimerase / enoyl-CoA isomerase: fadB.
15) (S)-Hydroxydecanoyl-CoA <=> 3-Oxodecanoyl-CoA. (S)-Hydroxydecanoyl-CoA + NAD+ <=> 3-Oxodecanoyl-CoA + NADH + H+ (R04743, EC 1.1.1.35). Catalysed by 3-hydroxyacyl-CoA dehydrogenase: I636_08895.
16) 3-Oxodecanoyl-CoA <=> Octanoyl-CoA + Acetyl-CoA. Octanoyl-CoA + Acetyl-CoA <=> CoA + 3-Oxodecanoyl-CoA (R03778, EC 2.3.1.16). Catalysed by acetyl-CoA acyltransferase: I636_08900, fadA, fadI.
17) Octanoyl-CoA <=> trans-Oct-2-enoyl-CoA. Octanoyl-CoA + FAD <=> trans-Oct-2-enoyl-CoA + FADH2 (R03777, EC 1.3.8.7, 1.3.99.-). Catalysed by acyl-CoA dehydrogenase: I636_00595, I636_11335; acyl-CoA dehydrogenase: fadE, I636_13845.
18) trans-Oct-2-enoyl-CoA <=> (S)-3-Hydroxyoctanoyl-CoA. (S)-3-Hydroxyoctanoyl-CoA <=> trans-Oct-2-enoyl-CoA + H2O (R04746, EC 4.2.1.17). Catalysed by 3-hydroxyacyl-CoA dehydrogenase / enoyl-CoA hydratase / 3-hydroxybutyryl-CoA epimerase: fadJ; 3-hydroxyacyl-CoA dehydrogenase / enoyl-CoA hydratase / 3-hydroxybutyryl-CoA epimerase / enoyl-CoA isomerase: fadB.
19) (S)-3-Hydroxyoctanoyl-CoA <=> 3-Oxooctanoyl-CoA. (S)-3-Hydroxyoctanoyl-CoA + NAD+ <=> 3-Oxooctanoyl-CoA + NADH + H+ (R04745, EC 1.1.1.35). Catalysed by 3-hydroxyacyl-CoA dehydrogenase / enoyl-CoA hydratase / 3-hydroxybutyryl-CoA epimerase: fadJ; 3-hydroxyacyl-CoA dehydrogenase / enoyl-CoA hydratase / 3-hydroxybutyryl-CoA epimerase / enoyl-CoA isomerase: fadB; 3-hydroxyacyl-CoA dehydrogenase: I636_08895.
20) 3-Oxooctanoyl-CoA <=> Hexanoyl-CoA + Acetyl-CoA. Hexanoyl-CoA + Acetyl-CoA <=> CoA + 3-Oxooctanoyl-CoA (R04747, EC 2.3.1.16). Catalysed by acetyl-CoA acyltransferase: I636_08900, fadA, fadI.
21) Hexanoyl-CoA <=> trans-Hex-2-enoyl-CoA. Hexanoyl-CoA + FAD <=> trans-Hex-2-enoyl-CoA + FADH2 (R04751, EC 1.3.8.7, 1.3.99.-). Catalysed by acyl-CoA dehydrogenase: I636_00595, I636_11335; acyl-CoA dehydrogenase: fadE, I636_13845.
22) trans-Hex-2-enoyl-CoA <=> (S)-Hydroxyhexanoyl-CoA. (S)-Hydroxyhexanoyl-CoA <=> trans-Hex-2-enoyl-CoA + H2O (R04749, EC 4.2.1.17). Catalysed by 3-hydroxyacyl-CoA dehydrogenase / enoyl-CoA hydratase / 3-hydroxybutyryl-CoA epimerase: fadJ; 3-hydroxyacyl-CoA dehydrogenase / enoyl-CoA hydratase / 3-hydroxybutyryl-CoA epimerase / enoyl-CoA isomerase: fadB.
23) (S)-Hydroxyhexanoyl-CoA <=> 3-Oxohexanoyl-CoA. (S)-Hydroxyhexanoyl-CoA + NAD+ <=> 3-Oxohexanoyl-CoA + NADH + H+ (R04748, EC 1.1.1.35). Catalysed by 3-hydroxyacyl-CoA dehydrogenase / enoyl-CoA hydratase / 3-hydroxybutyryl-CoA epimerase: fadJ; 3-hydroxyacyl-CoA dehydrogenase / enoyl-CoA hydratase / 3-hydroxybutyryl-CoA epimerase / enoyl-CoA isomerase: fadB; 3-hydroxyacyl-CoA dehydrogenase: I636_08895.
24) 3-Oxohexanoyl-CoA <=> Butanoyl-CoA + Acetyl-CoA. Acetyl-CoA + Butanoyl-CoA <=> CoA + 3-Oxohexanoyl-CoA (R01177, EC 2.3.1.16, 2.3.1.9). Catalysed by acetyl-CoA C-acetyltransferase: I636_08570, I636_08900; acetyl-CoA acyltransferase: I636_08900, fadA, fadI.
25) Butanoyl-CoA <=> Crotonoyl-CoA. Butanoyl-CoA + FAD <=> FADH2 + Crotonoyl-CoA (R01175, EC 1.3.8.7, 1.3.99.-). Catalysed by acyl-CoA dehydrogenase: I636_00595, I636_11335; acyl-CoA dehydrogenase: fadE, I636_13845.
26) Crotonoyl-CoA <=> (S)-3-Hydroxybutanoyl-CoA. (S)-3-Hydroxybutanoyl-CoA <=> Crotonoyl-CoA + H2O (R03026, EC 4.2.1.150, 4.2.1.17). Catalysed by short-chain-enoyl-CoA hydratase: I636_19440; 3-hydroxyacyl-CoA dehydrogenase / enoyl-CoA hydratase / 3-hydroxybutyryl-CoA epimerase: fadJ; 3-hydroxyacyl-CoA dehydrogenase / enoyl-CoA hydratase / 3-hydroxybutyryl-CoA epimerase / enoyl-CoA isomerase: fadB.
27) (S)-3-Hydroxybutanoyl-CoA <=> Acetoacetyl-CoA. (S)-3-Hydroxybutanoyl-CoA + NAD+ <=> Acetoacetyl-CoA + NADH + H+ (R01975, EC 1.1.1.35). Catalysed by 3-hydroxyacyl-CoA dehydrogenase / enoyl-CoA hydratase / 3-hydroxybutyryl-CoA epimerase: fadJ; 3-hydroxyacyl-CoA dehydrogenase / enoyl-CoA hydratase / 3-hydroxybutyryl-CoA epimerase / enoyl-CoA isomerase: fadB; 3-hydroxyacyl-CoA dehydrogenase: I636_08895.
28) Acetoacetyl-CoA <=> Acetyl-CoA. 2 Acetyl-CoA <=> CoA + Acetoacetyl-CoA (R00238, EC 2.3.1.16, 2.3.1.9). Catalysed by acetyl-CoA C-acetyltransferase: I636_08570, I636_08900; acetyl-CoA acyltransferase: I636_08900, fadA, fadI.

[Reaction sequence 3 (genes listed for only part of it)]
1) GTP <=> Formamidopyrimidine nucleoside triphosphate. GTP + H2O <=> Formamidopyrimidine nucleoside triphosphate (R00428, EC 3.5.4.16). Catalysed by GTP cyclohydrolase IA: folE (I636_17830).
2) Formamidopyrimidine nucleoside triphosphate <=> 2,5-Diaminopyrimidine nucleoside triphosphate. Formamidopyrimidine nucleoside triphosphate + H2O <=> 2,5-Diaminopyrimidine nucleoside triphosphate + Formate (R05046, EC 3.5.4.16). Catalysed by GTP cyclohydrolase IA: folE.
3) 2,5-Diaminopyrimidine nucleoside triphosphate <=> 2,5-Diamino-6-(5'-triphosphoryl-3',4'-trihydroxy-2'-oxopentyl)-amino-4-oxopyrimidine (R05048, EC 3.5.4.16). Catalysed by GTP cyclohydrolase IA: folE.
4) 2,5-Diamino-6-(5'-triphosphoryl-3',4'-trihydroxy-2'-oxopentyl)-amino-4-oxopyrimidine <=> 7,8-Dihydroneopterin 3'-triphosphate. 7,8-Dihydroneopterin 3'-triphosphate + H2O <=> 2,5-Diamino-6-(5'-triphosphoryl-3',4'-trihydroxy-2'-oxopentyl)-amino-4-oxopyrimidine (R04639, EC 3.5.4.16). Catalysed by GTP cyclohydrolase IA: folE.
5) 7,8-Dihydroneopterin 3'-triphosphate <=> Dihydroneopterin phosphate. 7,8-Dihydroneopterin 3'-triphosphate + H2O <=> Dihydroneopterin phosphate + Diphosphate (R04638, EC 3.6.1.67). Catalysed by dihydroneopterin triphosphate diphosphatase: I636_06980.
6) Dihydroneopterin phosphate <=> 7,8-Dihydroneopterin. Reaction R04621. No gene is listed for this step.
* Alternative to steps 5-6: 7,8-Dihydroneopterin 3'-triphosphate <=> 7,8-Dihydroneopterin. 7,8-Dihydroneopterin 3'-triphosphate + 3 H2O <=> 7,8-Dihydroneopterin + 3 Orthophosphate (R04620, EC 3.1.3.1). Catalysed by alkaline phosphatase: I636_13550; alkaline phosphatase D: I636_17210.
7) 7,8-Dihydroneopterin <=> 6-(Hydroxymethyl)-7,8-dihydropterin. 7,8-Dihydroneopterin <=> Glycolaldehyde + 6-(Hydroxymethyl)-7,8-dihydropterin (R03504, EC 4.1.2.25). Catalysed by 7,8-dihydroneopterin aldolase/epimerase/oxygenase: I636_03495.
8) 6-(Hydroxymethyl)-7,8-dihydropterin <=> 6-Hydroxymethyl-7,8-dihydropterin diphosphate. ATP + 6-(Hydroxymethyl)-7,8-dihydropterin <=> AMP + 6-Hydroxymethyl-7,8-dihydropterin diphosphate (R03503, EC 2.7.6.3). Catalysed by 2-amino-4-hydroxy-6-hydroxymethyldihydropteridine diphosphokinase: I636_03500, I636_17590.
9) From the product of step 7: 6-(Hydroxymethyl)-7,8-dihydropterin <=> Dihydropteroate. 6-(Hydroxymethyl)-7,8-dihydropterin + 4-Aminobenzoate <=> Dihydropteroate + H2O (R03066, EC 2.5.1.15). Catalysed by dihydropteroate synthase: I636_09520.
10) From the product of step 8: 6-Hydroxymethyl-7,8-dihydropterin diphosphate <=> Dihydropteroate. 6-Hydroxymethyl-7,8-dihydropterin diphosphate + 4-Aminobenzoate <=> Diphosphate + Dihydropteroate (R03067, EC 2.5.1.15). Catalysed by dihydropteroate synthase: I636_09520.
11) Dihydropteroate <=> Dihydrofolate. ATP + Dihydropteroate + L-Glutamate <=> ADP + Orthophosphate + Dihydrofolate (R02237, EC 6.3.2.12, 6.3.2.17). Catalysed by dihydrofolate synthase / folylpolyglutamate synthase: I636_12265.
12) Dihydrofolate <=> Tetrahydrofolate. Tetrahydrofolate + NAD+ <=> Dihydrofolate + NADH + H+ (R00936, EC 1.5.1.3). Catalysed by dihydrofolate reductase: I636_02965; dihydromonapterin reductase / dihydrofolate reductase: I636_17835. Alternatively: Tetrahydrofolate + NADP+ <=> Dihydrofolate + NADPH + H+ (R00939, EC 1.5.1.3). Catalysed by dihydrofolate reductase: I636_02965; dihydromonapterin reductase / dihydrofolate reductase: I636_17835.

[Reaction sequence 4]
1) Acetyl-CoA + Oxaloacetate <=> Citrate. Citrate + CoA <=> Acetyl-CoA + H2O + Oxaloacetate (R00351, EC 2.3.3.1, 2.3.3.5). Catalysed by citrate synthase: I636_09875; 2-methylcitrate synthase: I636_15030.
2) Citrate <=> Isocitrate. Citrate <=> cis-Aconitate + H2O (R01325, EC 4.2.1.3). Catalysed by aconitate hydratase 2 / 2-methylisocitrate dehydratase: I636_03625, I636_03645; aconitate hydratase A / 2-methylisocitrate dehydratase: I636_02010. Then: Isocitrate <=> cis-Aconitate + H2O (R01900, EC 4.2.1.3). Catalysed by aconitate hydratase 2 / 2-methylisocitrate dehydratase: I636_03625, I636_03645; aconitate hydratase A / 2-methylisocitrate dehydratase: I636_02010. Alternatively: Citrate <=> Isocitrate (R01324, EC 4.2.1.3). Catalysed by aconitate hydratase 2 / 2-methylisocitrate dehydratase: I636_03625, I636_03645; aconitate hydratase A / 2-methylisocitrate dehydratase: I636_02010.
3) Isocitrate <=> 2-Oxoglutarate. Isocitrate + NADP+ <=> Oxalosuccinate + NADPH + H+ (R01899, EC 1.1.1.42). Catalysed by isocitrate dehydrogenase: I636_09330. Then: Oxalosuccinate <=> 2-Oxoglutarate + CO2 (R00268, EC 1.1.1.42). Catalysed by isocitrate dehydrogenase: I636_09330. Alternatively: Isocitrate + NADP+ <=> 2-Oxoglutarate + CO2 + NADPH + H+ (R00267, EC 1.1.1.42). Catalysed by isocitrate dehydrogenase: I636_09330. Alternatively: Isocitrate + NAD+ <=> 2-Oxoglutarate + CO2 + NADH + H+ (R00709, EC 1.1.1.41). Catalysed by isocitrate dehydrogenase (NAD+): I636_04735.
4) 2-Oxoglutarate + Enzyme N6-(lipoyl)lysine => [Dihydrolipoyllysine-residue succinyltransferase] S-succinyldihydrolipoyllysine. 2-Oxoglutarate + Thiamin diphosphate <=> 3-Carboxy-1-hydroxypropyl-ThPP + CO2 (R00621, EC 1.2.4.2). Catalysed by 2-oxoglutarate dehydrogenase E1 component: sucA (I636_09900). Then: 3-Carboxy-1-hydroxypropyl-ThPP + Enzyme N6-(lipoyl)lysine <=> [Dihydrolipoyllysine-residue succinyltransferase] S-succinyldihydrolipoyllysine + Thiamin diphosphate (R03316, EC 1.2.4.2). Catalysed by 2-oxoglutarate dehydrogenase E1 component: sucA. Alternatively: 2-Oxoglutarate + Enzyme N6-(lipoyl)lysine <=> [Dihydrolipoyllysine-residue succinyltransferase] S-succinyldihydrolipoyllysine + CO2 (R01700, EC 1.2.4.2). Catalysed by 2-oxoglutarate dehydrogenase E1 component: sucA.
5) [Dihydrolipoyllysine-residue succinyltransferase] S-succinyldihydrolipoyllysine => Succinyl-CoA + Enzyme N6-(dihydrolipoyl)lysine. Succinyl-CoA + Enzyme N6-(dihydrolipoyl)lysine <=> CoA + [Dihydrolipoyllysine-residue succinyltransferase] S-succinyldihydrolipoyllysine (R02570, EC 2.3.1.61). Catalysed by 2-oxoglutarate dehydrogenase E2 component (dihydrolipoamide succinyltransferase): I636_09905.
6) Enzyme N6-(dihydrolipoyl)lysine <=> Enzyme N6-(lipoyl)lysine. Enzyme N6-(dihydrolipoyl)lysine + NAD+ <=> Enzyme N6-(lipoyl)lysine + NADH + H+ (R07618, EC 1.8.1.4). Catalysed by dihydrolipoyl dehydrogenase: I636_06025, I636_14395.
7) Succinyl-CoA <=> Succinate. ATP + Succinate + CoA <=> ADP + Orthophosphate + Succinyl-CoA (R00405, EC 6.2.1.5). Catalysed by succinyl-CoA synthetase alpha subunit: I636_09915; succinyl-CoA synthetase beta subunit: I636_09910.
8) Succinate <=> Fumarate. Quinone + Succinate <=> Hydroquinone + Fumarate (R02164, EC 1.3.5.1). Catalysed by succinate dehydrogenase flavoprotein subunit: sdhA (I636_09890); succinate dehydrogenase iron-sulfur subunit: I636_09895; succinate dehydrogenase cytochrome b subunit: I636_09880; succinate dehydrogenase membrane anchor subunit: I636_09885.
9) Fumarate <=> (S)-Malate. (S)-Malate <=> Fumarate + H2O (R01082, EC 4.2.1.2). Catalysed by fumarate hydratase, class I: I636_10220; fumarate hydratase, class II: I636_15180.
10) (S)-Malate <=> Oxaloacetate. (S)-Malate + NAD+ <=> Oxaloacetate + NADH + H+ (R00342, EC 1.1.1.37). Catalysed by malate dehydrogenase: I636_16625.

[Reaction sequence 5]
1) Pyruvate <=> (S)-2-Acetolactate. (S)-2-Acetolactate + CO2 <=> 2 Pyruvate (R00226, EC 2.2.1.6). Catalysed by acetolactate synthase I/II/III large subunit: I636_02545; acetolactate synthase I/III small subunit: I636_02550.
2) (S)-2-Acetolactate <=> 3-Hydroxy-3-methyl-2-oxobutanoic acid (R05071, EC 1.1.1.86). Catalysed by ketol-acid reductoisomerase: I636_19115.
3) 3-Hydroxy-3-methyl-2-oxobutanoic acid => (R)-2,3-Dihydroxy-3-methylbutanoate. (R)-2,3-Dihydroxy-3-methylbutanoate + NADP+ <=> 3-Hydroxy-3-methyl-2-oxobutanoic acid + NADPH + H+ (R04440, EC 1.1.1.86). Catalysed by ketol-acid reductoisomerase: I636_19115.
* Alternative to steps 2-3: (S)-2-Acetolactate => (R)-2,3-Dihydroxy-3-methylbutanoate. (R)-2,3-Dihydroxy-3-methylbutanoate + NADP+ <=> (S)-2-Acetolactate + NADPH + H+ (R04439, EC 1.1.1.86). Catalysed by ketol-acid reductoisomerase: I636_19115.
4) (R)-2,3-Dihydroxy-3-methylbutanoate <=> 3-Methyl-2-oxobutanoic acid. (R)-2,3-Dihydroxy-3-methylbutanoate <=> 3-Methyl-2-oxobutanoic acid + H2O (R04441, EC 4.2.1.9). Catalysed by dihydroxy-acid dehydratase: I636_19095.
5) 3-Methyl-2-oxobutanoic acid <=> L-Valine. L-Valine + 2-Oxoglutarate <=> 3-Methyl-2-oxobutanoic acid + L-Glutamate (R01214, EC 2.6.1.42). Catalysed by branched-chain amino acid aminotransferase: I636_01995.
6) New starting compound: 2-Oxobutanoate <=> (S)-2-Aceto-2-hydroxybutanoate. Pyruvate + 2-Oxobutanoate <=> (S)-2-Aceto-2-hydroxybutanoate + CO2 (R08648, EC 2.2.1.6). Catalysed by acetolactate synthase I/II/III large subunit: I636_02545; acetolactate synthase I/III small subunit: I636_02550.
7) (S)-2-Aceto-2-hydroxybutanoate <=> (R)-3-Hydroxy-3-methyl-2-oxopentanoate (R05069, EC 1.1.1.86). Catalysed by ketol-acid reductoisomerase: I636_19115.
8) (R)-3-Hydroxy-3-methyl-2-oxopentanoate => (R)-2,3-Dihydroxy-3-methylpentanoate. (R)-2,3-Dihydroxy-3-methylpentanoate + NADP+ <=> (R)-3-Hydroxy-3-methyl-2-oxopentanoate + NADPH + H+ (R05068, EC 1.1.1.86). Catalysed by ketol-acid reductoisomerase: I636_19115.
9) (R)-2,3-Dihydroxy-3-methylpentanoate <=> (S)-3-Methyl-2-oxopentanoic acid. (R)-2,3-Dihydroxy-3-methylpentanoate <=> (S)-3-Methyl-2-oxopentanoic acid + H2O (R05070, EC 4.2.1.9). Catalysed by dihydroxy-acid dehydratase: I636_19095.
10) (S)-3-Methyl-2-oxopentanoic acid <=> L-Isoleucine. L-Isoleucine + 2-Oxoglutarate <=> (S)-3-Methyl-2-oxopentanoic acid + L-Glutamate (R02199, EC 2.6.1.42). Catalysed by branched-chain amino acid aminotransferase: I636_01995.

[Reaction sequence 6]
1) 5-Phospho-alpha-D-ribose 1-diphosphate + L-Glutamine <=> 5-Phosphoribosylamine. 5-Phosphoribosylamine + Diphosphate + L-Glutamate <=> L-Glutamine + 5-Phospho-alpha-D-ribose 1-diphosphate + H2O (R01072, EC 2.4.2.14). Catalysed by amidophosphoribosyltransferase: I636_12250.
2) 5-Phosphoribosylamine <=> 5'-Phosphoribosylglycinamide. ATP + 5-Phosphoribosylamine + Glycine <=> ADP + Orthophosphate + 5'-Phosphoribosylglycinamide (R04144, EC 6.3.4.13). Catalysed by phosphoribosylamine---glycine ligase: I636_18600.

The pathway described above: Metabolic pathways - Alteromonas mediterranea UM4b
KEGG pathway amad01100
Class: Pathway map
